A KEGG organism pathway
Organism: Cupriavidus sp. Agwp_2 (Prokaryotes > Bacteria > Betaproteobacteria > Cupriavidus)
Projected from a reference pathway through KEGG orthologs, so not all of it need apply to this organism.

Reaction sequence 1:
(1) D-Fructose 6-phosphate + D-Glyceraldehyde 3-phosphate <=> D-Erythrose 4-phosphate + D-Xylulose 5-phosphate (R01067, EC 2.2.1.1). Catalysed by transketolase: tkt (LPA45_14610), tkt (LPA45_18740), LPA45_22710, LPA45_22715.
(2) D-Erythrose 4-phosphate + D-Fructose 6-phosphate <=> Sedoheptulose 7-phosphate + D-Glyceraldehyde 3-phosphate. Sedoheptulose 7-phosphate + D-Glyceraldehyde 3-phosphate <=> D-Erythrose 4-phosphate + D-Fructose 6-phosphate (R08575, EC 2.2.1.2). Catalysed by transaldolase: tal (LPA45_10755).
(3) Sedoheptulose 7-phosphate + D-Glyceraldehyde 3-phosphate <=> D-Ribose 5-phosphate + D-Xylulose 5-phosphate (R01641, EC 2.2.1.1). Catalysed by transketolase: tkt, LPA45_22710, LPA45_22715.
(4) D-Xylulose 5-phosphate <=> D-Ribulose 5-phosphate. D-Ribulose 5-phosphate <=> D-Xylulose 5-phosphate (R01529, EC 5.1.3.1). Catalysed by ribulose-phosphate 3-epimerase: rpe (LPA45_15510), rpe (LPA45_18725).
(5) D-Ribulose 5-phosphate <=> D-Ribose 5-phosphate. D-Ribose 5-phosphate <=> D-Ribulose 5-phosphate (R01056, EC 5.3.1.6). Catalysed by ribose 5-phosphate isomerase A: rpiA (LPA45_10750).

Reaction sequence 2:
(1) beta-D-Glucose 6-phosphate => D-Glucono-1,5-lactone 6-phosphate. beta-D-Glucose 6-phosphate + NADP+ <=> D-Glucono-1,5-lactone 6-phosphate + NADPH + H+ (R02736, EC 1.1.1.363, 1.1.1.49). Catalysed by glucose-6-phosphate 1-dehydrogenase: zwf (LPA45_01365), zwf (LPA45_18455), zwf (LPA45_26260).
(2) D-Glucono-1,5-lactone 6-phosphate => 6-Phospho-D-gluconate. D-Glucono-1,5-lactone 6-phosphate + H2O <=> 6-Phospho-D-gluconate (R02035, EC 3.1.1.31). Catalysed by 6-phosphogluconolactonase: pgl (LPA45_26265).
(3) 6-Phospho-D-gluconate => 2-Dehydro-3-deoxy-6-phospho-D-gluconate. 6-Phospho-D-gluconate <=> 2-Dehydro-3-deoxy-6-phospho-D-gluconate + H2O (R02036, EC 4.2.1.12). Catalysed by phosphogluconate dehydratase: edd (LPA45_05420), edd (LPA45_26255).
(4) 2-Dehydro-3-deoxy-6-phospho-D-gluconate <=> D-Glyceraldehyde 3-phosphate + Pyruvate (R05605, EC 4.1.2.14). Catalysed by 2-dehydro-3-deoxyphosphogluconate aldolase / (4S)-4-hydroxy-2-oxoglutarate aldolase: LPA45_20825.

Reaction sequence 3 (genes listed for only part of it):
(1) beta-D-Glucose 6-phosphate => D-Glucono-1,5-lactone 6-phosphate. Reaction R02736 (zwf), as in step 1 of reaction sequence 2. Alternatively: beta-D-Glucose 6-phosphate + NAD+ <=> D-Glucono-1,5-lactone 6-phosphate + NADH + H+ (R10907, EC 1.1.1.363). Catalysed by glucose-6-phosphate 1-dehydrogenase: zwf.
(2) D-Glucono-1,5-lactone 6-phosphate => 6-Phospho-D-gluconate. Reaction R02035 (pgl), as in step 2 of reaction sequence 2.
(3) 6-Phospho-D-gluconate => D-Ribulose 5-phosphate. Reaction R01528 or R10221. No gene is listed for this step.
(4) D-Ribulose 5-phosphate <=> D-Xylulose 5-phosphate. Reaction R01529 (rpe), as in step 4 of reaction sequence 1.
(5) From the product of step 3: D-Ribulose 5-phosphate <=> D-Ribose 5-phosphate. Reaction R01056 (rpiA), as in step 5 of reaction sequence 1.
(6) D-Ribose 5-phosphate + D-Xylulose 5-phosphate <=> Sedoheptulose 7-phosphate + D-Glyceraldehyde 3-phosphate. Reaction R01641 (tkt, LPA45_22710, LPA45_22715), as in step 3 of reaction sequence 1.
(7) Sedoheptulose 7-phosphate + D-Glyceraldehyde 3-phosphate <=> D-Erythrose 4-phosphate + D-Fructose 6-phosphate. Reaction R08575 (tal), as in step 2 of reaction sequence 1.
(8) D-Erythrose 4-phosphate + D-Xylulose 5-phosphate <=> D-Fructose 6-phosphate + D-Glyceraldehyde 3-phosphate. Reaction R01067 (tkt, LPA45_22710, LPA45_22715), as in step 1 of reaction sequence 1.
(9) D-Fructose 6-phosphate <=> alpha-D-Glucose 6-phosphate. alpha-D-Glucose 6-phosphate <=> D-Fructose 6-phosphate (R13199, EC 5.3.1.9). Catalysed by glucose-6-phosphate isomerase: pgi (LPA45_06735), pgi (LPA45_18450).
(10) alpha-D-Glucose 6-phosphate <=> beta-D-Glucose 6-phosphate (R02739, EC 5.3.1.9). Catalysed by glucose-6-phosphate isomerase: pgi.

Further reactions:
D-Fructose 1,6-bisphosphate <=> D-Glyceraldehyde 3-phosphate. D-Fructose 1,6-bisphosphate <=> Glycerone phosphate + D-Glyceraldehyde 3-phosphate (R01068, EC 4.1.2.13). Catalysed by fructose-bisphosphate aldolase, class I: LPA45_18765; fructose-bisphosphate aldolase, class II: fba (LPA45_02750), fba (LPA45_18755).
D-Ribose 5-phosphate <=> 5-Phospho-alpha-D-ribose 1-diphosphate. ATP + D-Ribose 5-phosphate <=> AMP + 5-Phospho-alpha-D-ribose 1-diphosphate (R01049, EC 2.7.6.1). Catalysed by ribose-phosphate pyrophosphokinase: LPA45_01655.
2-Dehydro-3-deoxy-D-gluconate => 2-Dehydro-3-deoxy-6-phospho-D-gluconate. ATP + 2-Dehydro-3-deoxy-D-gluconate <=> ADP + 2-Dehydro-3-deoxy-6-phospho-D-gluconate (R01541, EC 2.7.1.45). Catalysed by 2-dehydro-3-deoxygluconokinase: LPA45_20830.
D-Fructose 1,6-bisphosphate => D-Fructose 6-phosphate. D-Fructose 1,6-bisphosphate + H2O <=> D-Fructose 6-phosphate + Orthophosphate (R00762, EC 3.1.3.11). Catalysed by fructose-1,6-bisphosphatase I: LPA45_04500.
alpha-D-Glucose 6-phosphate <=> beta-D-Fructose 6-phosphate (R02740, EC 5.3.1.9). Catalysed by glucose-6-phosphate isomerase: pgi.
D-Gluconic acid => 6-Phospho-D-gluconate. ATP + D-Gluconic acid <=> ADP + 6-Phospho-D-gluconate (R01737, EC 2.7.1.12). Catalysed by gluconokinase: LPA45_05425.
D-Gluconic acid <=> 2-Keto-D-gluconic acid. D-Gluconic acid + NADP+ <=> 2-Keto-D-gluconic acid + NADPH + H+ (R01739, EC 1.1.1.215). Catalysed by glyoxylate/hydroxypyruvate/2-ketogluconate reductase: LPA45_11910.
D-Glycerate => 2-Phospho-D-glycerate. D-Glycerate + ATP <=> 2-Phospho-D-glycerate + ADP (R08572, EC 2.7.1.165). Catalysed by glycerate 2-kinase: LPA45_02240, LPA45_17050, LPA45_24750.
alpha-D-Ribose 1-phosphate <=> D-Ribose 5-phosphate (R01057, EC 5.4.2.2). Catalysed by phosphomannomutase / phosphoglucomutase: LPA45_13305.
D-Ribose 1,5-bisphosphate => 5-Phospho-alpha-D-ribose 1-diphosphate. D-Ribose 1,5-bisphosphate + ATP <=> 5-Phospho-alpha-D-ribose 1-diphosphate + ADP (R06836, EC 2.7.4.23). Catalysed by ribose 1,5-bisphosphokinase: phnN (LPA45_07180).

The pathway described above: Pentose phosphate pathway - Cupriavidus sp. Agwp_2
KEGG pathway cupa00030
Class: Metabolism > Carbohydrate metabolism

Modules complete in this genome:
PRPP biosynthesis, ribose-5P => PRPP (M00005)
Pentose phosphate pathway, non-oxidative phase, fructose-6P => ribose-5P (M00007)
Entner-Doudoroff pathway, glucose-6P => glyceraldehyde-3P + pyruvate (M00008)
